Reactions with no subsystem in Lactobacillus sp. HMSC073D04 (part 2 of 2)
Subsystem of Lactobacillus sp. HMSC073D04 (Tjmoutinho/Lactobacillus), a genome-scale metabolic model of Lactobacillus sp. HMSC073D04. It holds 300 reactions and 221 genes.

- ATP + Nucleoside phosphate ⇌ ADP + NDP in the cytosol. ATP:nucleoside-phosphate phosphotransferase (EC 2.7.4.4), encoded by 1739528_._3_._peg_._1876.
- 24 ATP + 24 D-Alanine + Myristoyllipoteichoic acid (n=24), linked, unsubstituted → 24 PPi + 24 AMP + 50 H+ + Myristoyllipoteichoic acid (n=24), linked, D-alanine substituted in the cytosol. myristoyl-lipoteichoic acid synthesis (n=24), unlinked, D-alanine substituted, encoded by 1739528_._3_._peg_._2967.
- ATP + 1,2-Diacyl-sn-glycerol ditetradec-7-enoyl ⇌ ADP + 1,2-ditetradec-7-enoyl-sn-glycerol 3-phosphate in the cytosol. diacylglycerol kinase (n-C14:1) (EC 2.7.1.107), encoded by 1739528_._3_._peg_._1769.
- CTP + 1,2-ditetradec-7-enoyl-sn-glycerol 3-phosphate ⇌ PPi + H+ + CDP-1,2-ditetradec-7-enoylglycerol in the cytosol. CDP-diacylglycerol synthetase (n-C14:1) (EC 2.7.7.41), encoded by 1739528_._3_._peg_._1826.
- H2S2O3 + O-Acetyl-L-serine + trdrd → Acetate + H+ + Sulfite + L-Cysteine + trdox in the cytosol. O3-acetyl-L-serine:thiosulfate 2-amino-2-carboxyethyltransferase (reducing, L-cysteine-forming) (EC 2.5.1.47, 2.5.1.49), encoded by 1739528_._3_._peg_._474.
- Citrate ⇌ Acetate + Oxaloacetate in the cytosol. citrate oxaloacetate-lyase (forming acetate from the pro-S carboxymethyl group of citrate) (EC 4.1.3.6), encoded by 1739528_._3_._peg_._1429 or 1739528_._3_._peg_._1430 or 1739528_._3_._peg_._1428.
- NADH + H+ + Menaquinone 8 → NAD + Menaquinol 8 in the cytosol. NADH dehydrogenase (menaquinone-8 & 0 protons) (EC 1.6.5.3), encoded by 1739528_._3_._peg_._1635.
- NADH + H+ + 2-Demethylmenaquinone 8 → NAD + 2-Demethylmenaquinol 8 in the cytosol. quinone reductase (EC 1.6.5.2, 1.6.5.3), encoded by 1739528_._3_._peg_._1635.
- NAD + (R)-Mandelate ⇌ NADH + H+ + Benzoylformate in the cytosol. rxn02687 (EC 1.1.1.379, 1.2.1.-), encoded by 1739528_._3_._peg_._2180.
- Malonyl-acyl-carrierprotein- + 4-methyl-pentanoyl-ACP → CO2 + ACP + 6-methyl-3-oxo-heptanoyl-ACP in the cytosol. 4-methyl-pentanoyl-ACP:malonyl-[acyl-carrier-protein] C-acyltransferase (decarboxylating) (EC 2.3.1.0), encoded by 1739528_._3_._peg_._2141 and 1739528_._3_._peg_._2146.
- ATP + Volemulose ⇌ ADP + Sedoheptulose 1-phosphate in the cytosol. ATP:sedoheptulose 1-phosphotransferase (EC 2.7.1.3), encoded by 1739528_._3_._peg_._1183.
- NADH + 2 H+ + Riboflavin ⇌ NAD + Reduced riboflavin in the cytosol. reduced-riboflavin:NAD+ oxidoreductase (EC 1.5.1.30, 1.5.1.41), encoded by 1739528_._3_._peg_._1885.
- H+ + ALCTT → CO2 + ACTN in the cytosol. 2-Acetolactate carboxy-lyase (EC 4.1.1.5), encoded by 1739528_._3_._peg_._702.
- NAD + TTP ⇌ NADP + H+ + dTDP in the cytosol. NAD kinase (dTTP) (EC 2.7.1.23), encoded by 1739528_._3_._peg_._1085.
- H2O + gly-pro-L → Glycine + L-Proline in the cytosol. methionyl aminopeptidase, encoded by 1739528_._3_._peg_._240 or (1739528_._3_._peg_._1889 or 1739528_._3_._peg_._96).
- ATP + CoA + fa4 → PPi + AMP + fa4coa in the cytosol. FACOAL150(anteiso) (EC 6.2.1.3), encoded by 1739528_._3_._peg_._1356.
- L-Lactate + Ubiquinone-8 → Pyruvate + Ubiquinol-8 in the cytosol. lactate oxidation (EC 1.1.2.3), encoded by 1739528_._3_._peg_._1590 or 1739528_._3_._peg_._1661 or 1739528_._3_._peg_._2052 or 1739528_._3_._peg_._2548.
- TPP + ALCTT ⇌ Pyruvate + 2-Hydroxyethyl-ThPP in the cytosol. 2-Acetolactate pyruvate-lyase (carboxylating) (EC 2.2.1.6), encoded by 1739528_._3_._peg_._1447.
- Malonyl-acyl-carrierprotein- + 6-methyl-heptanoyl-ACP → CO2 + ACP + 8-methyl-3-oxo-nonanoyl-ACP in the cytosol. 6-methyl-heptanoyl-ACP:malonyl-[acyl-carrier-protein] C-acyltransferase (decarboxylating) (EC 2.3.1.0), encoded by 1739528_._3_._peg_._2141 and 1739528_._3_._peg_._2146.
- Citramalyl-CoA ⇌ H2O + Itaconyl-CoA in the cytosol. Citramalyl-CoA hydro-lyase (EC 4.2.1.56), encoded by 1739528_._3_._peg_._1515.
- ATP + 1,2-Diisopentadecanoyl-sn-glycerol ⇌ ADP + 1,2-diisopentadecanoyl-sn-glycerol 3-phosphate in the cytosol. isopentadecanoyl-Diacylglycerol kinase (EC 2.7.1.107), encoded by 1739528_._3_._peg_._1769.
- CTP + 1,2-diisopentadecanoyl-sn-glycerol 3-phosphate ⇌ PPi + H+ + CDP-1,2-diisopentadecanoylglycerol in the cytosol. isopentadecanoyl-phosphatidate cytidylyltransferase (EC 2.7.7.41), encoded by 1739528_._3_._peg_._1826.
- H2O + H+ + Biuret ⇌ CO2 + NH3 + Urea in the cytosol. Biuret amidohydrolase (EC 3.5.1.84), encoded by 1739528_._3_._peg_._2541.
- D-Ribose ⇌ D-Ribulose in the cytosol. D-ribose aldose-ketose-isomerase (EC 5.3.1.20), encoded by 1739528_._3_._peg_._361.
- ATP + 1,2-Diacyl-sn-glycerol dioctadec-11-enoyl ⇌ ADP + 1,2-dioctadec-11-enoyl-sn-glycerol 3-phosphate in the cytosol. diacylglycerol kinase (n-C18:1) (EC 2.7.1.107), encoded by 1739528_._3_._peg_._1769.
- CTP + 1,2-dioctadec-11-enoyl-sn-glycerol 3-phosphate ⇌ PPi + H+ + CDP-1,2-dioctadec-11-enoylglycerol in the cytosol. CDP-diacylglycerol synthetase (n-C18:1) (EC 2.7.7.41), encoded by 1739528_._3_._peg_._1826.
- ATP + 1,2-Diacyl-sn-glycerol dihexadecanoyl ⇌ ADP + 1,2-dihexadecanoyl-sn-glycerol 3-phosphate in the cytosol. diacylglycerol kinase (n-C16:0) (EC 2.7.1.107), encoded by 1739528_._3_._peg_._1769.
- CTP + 1,2-dihexadecanoyl-sn-glycerol 3-phosphate ⇌ PPi + H+ + CDP-1,2-dihexadecanoylglycerol in the cytosol. CDP-diacylglycerol synthetase (n-C16:0) (EC 2.7.7.41), encoded by 1739528_._3_._peg_._1826.
- 24 ATP + 24 D-Alanine + Isopentadecanoyllipoteichoic acid (n=24), linked, unsubstituted → 24 PPi + 24 AMP + 48 H+ + Isopentadecanoyllipoteichoic acid (n=24), linked, D-alanine substituted in the cytosol. isopentadecanoyl-lipoteichoic acid synthesis (n=24), unlinked, D-alanine substituted, encoded by 1739528_._3_._peg_._2967.
- ATP + NH3 + Undecaprenyl-diphospho-N-acetylmuramoyl-(N-acetylglucosamine)-L-alanyl-D-glutamyl-L-lysyl-D-alanyl-D-alanine → ADP + Phosphate + H+ + Undecaprenyl-diphospho-N-acetylmuramoyl-(N-acetylglucosamine)-L-alanyl-D-glutaminyl-L-lysyl-D-alanyl-D-alanine in the cytosol. Undecaprenyl-diphospho-N-acetylmuramoyl-(N-acetylglucosamine)- (EC 6.3.1.2), encoded by 1739528_._3_._peg_._1899.
- H+ + dATP + GMP ⇌ GDP + dADP in the cytosol. guanylate kinase (GMP:dATP), encoded by 1739528_._3_._peg_._1876.
- NAD + 5beta-Cholestane-3alpha,7alpha,26-triol ⇌ NADH + H+ + 3alpha,7alpha-Dihydroxy-5beta-cholestan-26-al in the cytosol. rxn03282 (EC 1.1.1.1), encoded by 1739528_._3_._peg_._1488 or 1739528_._3_._peg_._2945.
- H2O + Brachiose → 2 D-Glucose in the cytosol. Isomaltose 6-alpha-D-glucanohydrolase (EC 3.2.1.10), encoded by 1739528_._3_._peg_._1484 or 1739528_._3_._peg_._1485.
- → RNA transcription in the cytosol. RNA transcription, encoded by 1739528_._3_._peg_._1286 and 1739528_._3_._peg_._1287 and 1739528_._3_._peg_._1327 and 1739528_._3_._peg_._1758 and 1739528_._3_._peg_._1821 and 1739528_._3_._peg_._1854 and 1739528_._3_._peg_._275 and 1739528_._3_._peg_._741 and 1739528_._3_._peg_._742.
- H2O + N-Methylhexanamide ⇌ Methanamine + Hexanoate in the cytosol. N-Methylhexanamide amidohydrolase (EC 3.5.1.39), encoded by 1739528_._3_._peg_._1064.
- ATP + Protein tyrosine ⇌ ADP + Protein tyrosine phosphate in the cytosol. ATP:[protein]-L-tyrosine O-phosphotransferase (receptor-type) (EC 2.7.10.1, 2.7.10.2, 2.7.12.1), encoded by 1739528_._3_._peg_._2651.
- alpha-D-Hexose 1-phosphate ⇌ alpha-D-Hexose 6-phosphate in the cytosol. alpha-D-Hexose 1-phosphate 1,6-phosphomutase (EC 5.4.2.2), encoded by 1739528_._3_._peg_._952.
- 24 ATP + 24 D-Alanine + Isotetradecanoyllipoteichoic acid (n=24), linked, unsubstituted → 24 PPi + 24 AMP + 48 H+ + Isotetradecanoyllipoteichoic acid (n=24), linked, D-alanine substituted in the cytosol. isotetradecanoyl-lipoteichoic acid synthesis (n=24), unlinked, D-alanine substituted, encoded by 1739528_._3_._peg_._2967.
- H2O + Ala-Leu → L-Alanine + L-Leucine in the cytosol. aminopeptidase (EC 3.4.13.18), encoded by 1739528_._3_._peg_._240 or (1739528_._3_._peg_._1889 or 1739528_._3_._peg_._96).
- NAD + Secondary alcohol ⇌ NADH + H+ + Ketone in the cytosol. Secondary_alcohol:NAD+ oxidoreductase (EC 1.1.1.1), encoded by 1739528_._3_._peg_._1488 or 1739528_._3_._peg_._2945.
- 24 UDP-glucose + Myristoyllipoteichoic acid (n=24), linked, unsubstituted ⇌ 24 UDP + Myristoyllipoteichoic acid (n=24), linked, glucose substituted in the cytosol. myristoyl-lipoteichoic acid synthesis (n=24), linked, glucose substituted (EC 2.4.1.52), encoded by 1739528_._3_._peg_._1387 or 1739528_._3_._peg_._1388 or 1739528_._3_._peg_._92 or 1739528_._3_._peg_._93.
- ATP + CoA + fa12 → PPi + AMP + fa12coa in the cytosol. FACOAL170(anteiso) (EC 6.2.1.3), encoded by 1739528_._3_._peg_._1356.
- → Protein biosynthesis in the cytosol. Protein biosynthesis, encoded by (1739528_._3_._peg_._1078 or 1739528_._3_._peg_._1372) and (1739528_._3_._peg_._1404 or 1739528_._3_._peg_._1440) and 1739528_._3_._peg_._1100 and 1739528_._3_._peg_._1123 and 1739528_._3_._peg_._1124 and 1739528_._3_._peg_._1125 and 1739528_._3_._peg_._1238 and 1739528_._3_._peg_._1293 and 1739528_._3_._peg_._1294 and 1739528_._3_._peg_._1301 and 1739528_._3_._peg_._1302 and 1739528_._3_._peg_._1303 and 1739528_._3_._peg_._1304 and 1739528_._3_._peg_._1305 and 1739528_._3_._peg_._1306 and 1739528_._3_._peg_._1307 and 1739528_._3_._peg_._1308 and 1739528_._3_._peg_._1309 and 1739528_._3_._peg_._1310 and 1739528_._3_._peg_._1311 and 1739528_._3_._peg_._1312 and 1739528_._3_._peg_._1313 and 1739528_._3_._peg_._1314 and 1739528_._3_._peg_._1315 and 1739528_._3_._peg_._1316 and 1739528_._3_._peg_._1317 and 1739528_._3_._peg_._1318 and 1739528_._3_._peg_._1319 and 1739528_._3_._peg_._1320 and 1739528_._3_._peg_._1324 and 1739528_._3_._peg_._1325 and 1739528_._3_._peg_._1326 and 1739528_._3_._peg_._1328 and 1739528_._3_._peg_._1342 and 1739528_._3_._peg_._1343 and 1739528_._3_._peg_._1391 and 1739528_._3_._peg_._1571 and 1739528_._3_._peg_._1597 and 1739528_._3_._peg_._1639 and 1739528_._3_._peg_._1669 and 1739528_._3_._peg_._1675 and 1739528_._3_._peg_._1736 and 1739528_._3_._peg_._1760 and 1739528_._3_._peg_._1761 and 1739528_._3_._peg_._1773 and 1739528_._3_._peg_._1778 and 1739528_._3_._peg_._1779 and 1739528_._3_._peg_._1831 and 1739528_._3_._peg_._1842 and 1739528_._3_._peg_._1846 and 1739528_._3_._peg_._1865 and 1739528_._3_._peg_._1872 and 1739528_._3_._peg_._1890 and 1739528_._3_._peg_._1892 and 1739528_._3_._peg_._1918 and 1739528_._3_._peg_._1919 and 1739528_._3_._peg_._1949 and 1739528_._3_._peg_._1950 and 1739528_._3_._peg_._1958 and 1739528_._3_._peg_._1993 and 1739528_._3_._peg_._2187 and 1739528_._3_._peg_._2481 and 1739528_._3_._peg_._2487 and 1739528_._3_._peg_._2517 and 1739528_._3_._peg_._2562 and 1739528_._3_._peg_._2563 and 1739528_._3_._peg_._2590 and 1739528_._3_._peg_._2708 and 1739528_._3_._peg_._2714 and 1739528_._3_._peg_._277 and 1739528_._3_._peg_._286 and 1739528_._3_._peg_._288 and 1739528_._3_._peg_._2954 and 1739528_._3_._peg_._623 and 1739528_._3_._peg_._695.
- NAD + D-mannitol-1-phosphate ⇌ NADH + H+ + D-fructose-6-phosphate in the cytosol. D-Mannitol-1-phosphate:NAD+ 5-oxidoreductase (EC 1.1.1.17), encoded by (1739528_._3_._peg_._2094 or 1739528_._3_._peg_._381) or (1739528_._3_._peg_._2094 or 1739528_._3_._peg_._381).
- ITP + D-fructose-6-phosphate ⇌ H+ + IDP + D-fructose-1,6-bisphosphate in the cytosol. ITP:D-fructose-6-phosphate 1-phosphotransferase (EC 2.7.1.11), encoded by 1739528_._3_._peg_._2447.
- UTP + D-fructose-6-phosphate ⇌ UDP + H+ + D-fructose-1,6-bisphosphate in the cytosol. UTP:D-fructose-6-phosphate 1-phosphotransferase (EC 2.7.1.11), encoded by 1739528_._3_._peg_._2447.
- ADP + D-fructose-6-phosphate ⇌ AMP + 2 H+ + D-fructose-1,6-bisphosphate in the cytosol. ADP:D-fructose-6-phosphate 1-phosphotransferase (EC 2.7.1.146), encoded by 1739528_._3_._peg_._127.
- CTP + D-fructose-6-phosphate ⇌ H+ + CDP + D-fructose-1,6-bisphosphate in the cytosol. CTP:D-fructose-6-phosphate 1-phosphotransferase (EC 2.7.1.11), encoded by 1739528_._3_._peg_._2447.
- D-mannose-6-phosphate ⇌ D-fructose-6-phosphate in the cytosol. D-mannose-6-phosphate aldose-ketose-isomerase (EC 5.3.1.8), encoded by 1739528_._3_._peg_._83.
- D-glucose-6-phosphate ⇌ D-fructose-6-phosphate in the cytosol. D-glucose-6-phosphate aldose-ketose-isomerase (EC 5.3.1.9), encoded by 1739528_._3_._peg_._207 or 1739528_._3_._peg_._2361.
- Malonyl-acyl-carrierprotein- + 12-methyl-tridecanoyl-ACP → CO2 + ACP + 14-methyl-3-oxo-pentadecanoyl-ACP in the cytosol. 12-methyl-tridecanoyl-ACP:malonyl-[acyl-carrier-protein] C-acyltransferase (decarboxylating) (EC 2.3.1.0), encoded by 1739528_._3_._peg_._2141 and 1739528_._3_._peg_._2146.
- ATP + 1,2-Diisohexadecanoyl-sn-glycerol ⇌ ADP + 1,2-diisohexadecanoyl-sn-glycerol 3-phosphate in the cytosol. isohexadecanoyl-Diacylglycerol kinase (EC 2.7.1.107), encoded by 1739528_._3_._peg_._1769.
- CTP + 1,2-diisohexadecanoyl-sn-glycerol 3-phosphate ⇌ PPi + H+ + CDP-1,2-diisohexadecanoylglycerol in the cytosol. isohexadecanoyl-phosphatidate cytidylyltransferase (EC 2.7.7.41), encoded by 1739528_._3_._peg_._1826.
- 24 ATP + 24 D-Alanine + Palmitoyllipoteichoic acid (n=24), linked, unsubstituted → 24 PPi + 24 AMP + 48 H+ + Palmitoyllipoteichoic acid (n=24), linked, D-alanine substituted in the cytosol. palmitoyl-lipoteichoic acid synthesis (n=24), unlinked, D-alanine substituted, encoded by 1739528_._3_._peg_._2967.
- 24 ATP + 24 D-Alanine + Isohexadecanoyllipoteichoic acid (n=24), linked, unsubstituted → 24 PPi + 24 AMP + 48 H+ + Isohexadecanoyllipoteichoic acid (n=24), linked, D-alanine substituted in the cytosol. isohexadecanoyl-lipoteichoic acid synthesis (n=24), unlinked, D-alanine substituted, encoded by 1739528_._3_._peg_._2967.
- H2O + H+ + Sepiapterin ⇌ NH3 + Xanthopterin-B2 in the cytosol. Sepiapterin aminohydrolase (EC 3.5.4.24), encoded by 1739528_._3_._peg_._340.
- ATP + CoA + hexadecenoate → PPi + AMP + Hexadecenoyl-CoA in the cytosol. fatty-acid--CoA ligase (hexadecenoate), peroxisomal, encoded by 1739528_._3_._peg_._1356.
- 5 H2O + Dextrin → 6 D-Glucose in the cytosol. Maltodextrin glucosidase (dextrin), encoded by 1739528_._3_._peg_._1484 or 1739528_._3_._peg_._1485.
- 24 UDP-glucose + Anteisopentadecanoyllipoteichoic acid (n=24), linked, unsubstituted ⇌ 24 UDP + Anteisopentadecanoyllipoteichoic acid (n=24), linked, glucose substituted in the cytosol. anteisopentadecanoyl-lipoteichoic acid synthesis (n=24), linked, glucose substituted (EC 2.4.1.52), encoded by 1739528_._3_._peg_._1387 or 1739528_._3_._peg_._1388 or 1739528_._3_._peg_._92 or 1739528_._3_._peg_._93.
- UDP-glucosamine ⇌ UDP-galactosamine in the cytosol. UDPglucosamine 4-epimerase (EC 5.1.3.16), encoded by 1739528_._3_._peg_._1223 or 1739528_._3_._peg_._2839.
- H2O + Arbutin-6P ⇌ D-glucose-6-phosphate + Quinol in the cytosol. Arbutin 6-phosphate glucohydrolase (EC 3.2.1.86), encoded by 1739528_._3_._peg_._1507 or 1739528_._3_._peg_._185 or 1739528_._3_._peg_._2227 or 1739528_._3_._peg_._455 or 1739528_._3_._peg_._602.
- H2O + Salicin-6P → D-glucose-6-phosphate + Saligenin in the cytosol. 6-phospho-beta-glucosidase, encoded by 1739528_._3_._peg_._1507 or 1739528_._3_._peg_._185 or 1739528_._3_._peg_._2227 or 1739528_._3_._peg_._455 or 1739528_._3_._peg_._602.
- ATP + Phycite ⇌ ADP + D-Erythritol 4-phosphate in the cytosol. ATP:erythritol 4-phosphotransferase (EC 2.7.1.27), encoded by 1739528_._3_._peg_._1525 or 1739528_._3_._peg_._2832.
- hexadecanoyl-acp + Malonyl-acyl-carrierprotein- → CO2 + ACP + 3-Oxooctodecanoyl-ACP in the cytosol. 3-Oxooctodecanoyl-ACP:malonyl-[acyl-carrier-protein] C-acyltransferase (decarboxylating) (EC 2.3.1.0), encoded by 1739528_._3_._peg_._2141 and 1739528_._3_._peg_._2146.
- H2O + 5-Hydroxyisourate → CO2 + H+ + (R)-Allantoin in the cytosol. rxn04132, no gene assigned.
- L-Lactate + Menaquinone 8 → Pyruvate + Menaquinol 8 in the cytosol. L-Lactate dehydrogenase (menaquinone) (EC 1.1.2.3), encoded by 1739528_._3_._peg_._1590 or 1739528_._3_._peg_._1661 or 1739528_._3_._peg_._2052 or 1739528_._3_._peg_._2548.
- ATP + Viomycin ⇌ ADP + H+ + O-Phosphoviomycin in the cytosol. ATP:viomycin O-phosphotransferase (EC 2.7.1.103), encoded by 1739528_._3_._peg_._1769.
- ATP + 1,2-Dianteisopentadecanoyl-sn-glycerol ⇌ ADP + 1,2-dianteisopentadecanoyl-sn-glycerol 3-phosphate in the cytosol. anteisopentadecanoyl-Diacylglycerol kinase (EC 2.7.1.107), encoded by 1739528_._3_._peg_._1769.
- CTP + 1,2-dianteisopentadecanoyl-sn-glycerol 3-phosphate ⇌ PPi + H+ + CDP-1,2-dianteisopentadecanoylglycerol in the cytosol. anteisopentadecanoyl-phosphatidate cytidylyltransferase (EC 2.7.7.41), encoded by 1739528_._3_._peg_._1826.
- 24 ATP + 24 D-Alanine + Anteisopentadecanoyllipoteichoic acid (n=24), linked, unsubstituted → 24 PPi + 24 AMP + 47 H+ + Anteisopentadecanoyllipoteichoic acid (n=24), linked, D-alanine substituted in the cytosol. anteisopentadecanoyl-lipoteichoic acid synthesis (n=24), unlinked, D-alanine substituted, encoded by 1739528_._3_._peg_._2967.
- ATP + Protein histidine ⇌ ADP + H+ + Protein N-pros-phosphohistidine in the cytosol. ATP:protein-L-histidine N(pi)-phosphotransferase (EC 2.7.13.1), encoded by 1739528_._3_._peg_._2247 or 1739528_._3_._peg_._610.
- L-Serine + Selenohomocysteine ⇌ H2O + Selenocystathionine in the cytosol. L-Serine hydro-lyase (adding homocysteine) (EC 4.2.1.22), encoded by 1739528_._3_._peg_._489.
- ATP + CoA + fa1 → PPi + AMP + fa1coa in the cytosol. FACOAL140(ISO) (EC 6.2.1.3), encoded by 1739528_._3_._peg_._1356.
- 24 UDP-glucose + Isotetradecanoyllipoteichoic acid (n=24), linked, unsubstituted ⇌ 24 UDP + Isotetradecanoyllipoteichoic acid (n=24), linked, glucose substituted in the cytosol. isotetradecanoyl-lipoteichoic acid synthesis (n=24), linked, glucose substituted (EC 2.4.1.52), encoded by 1739528_._3_._peg_._1387 or 1739528_._3_._peg_._1388 or 1739528_._3_._peg_._92 or 1739528_._3_._peg_._93.
- CMP-N-acetylneuraminate + GM2 ⇌ CMP + H+ + GD2 in the cytosol. rxn06750 (EC 2.4.99.8), encoded by 1739528_._3_._peg_._1882.
- Isopentenyldiphosphate + pendp → PPi + H+ + all-trans-Hexaprenyl diphosphate in the cytosol. PPTT (EC 2.5.1.-, 2.5.1.33), encoded by (1739528_._3_._peg_._2694 or 1739528_._3_._peg_._611) or 1739528_._3_._peg_._2693.
- Isopentenyldiphosphate + all-trans-Hexaprenyl diphosphate → PPi + H+ + all-trans-Heptaprenyl diphosphate in the cytosol. trans-hexaprenyltranstransferase (EC 2.5.1.-, 2.5.1.30), encoded by (1739528_._3_._peg_._2694 or 1739528_._3_._peg_._611) and 1739528_._3_._peg_._2693.
- Isopentenyldiphosphate + all-trans-Heptaprenyl diphosphate → PPi + H+ + Farnesylfarnesylgeraniol in the cytosol. rxn12008 (EC 2.5.1.-), no gene assigned.
- Protein serine ⇌ [Protein]-D-serine in the cytosol. [Protein]-L-serine epimerase (EC 5.1.1.16), encoded by 1739528_._3_._peg_._2969.
- ATP + CoA + fa11 → PPi + AMP + fa11coa in the cytosol. FACOAL170(ISO) (EC 6.2.1.3), encoded by 1739528_._3_._peg_._1356.
- CMP-N-acetylneuraminate + alpha-N-Acetylneuraminyl-2,3-beta-D-galactosyl-R ⇌ CMP + H+ + alpha-N-Acetylneuraminyl-2,8-alpha-N-acetylneuraminyl-2,3-beta-D- galactosyl-R in the cytosol. CMP-N-acetylneuraminate:alpha-N-acetylneuraminyl-2,3-beta-D-galactoside alpha-2,8-N-acetylneuraminyltransferase (EC 2.4.99.8), encoded by 1739528_._3_._peg_._1882.
- H2O + S-Methyl-3-phospho-1-thio-D-glycerate ⇌ Phosphate + H+ + S-Methyl-1-thio-D-glycerate in the cytosol. S-Methyl-3-phospho-1-thio-D-glycerate phosphohydrolase (EC 3.1.3.14), encoded by 1739528_._3_._peg_._2927.
- 24 UDP-glucose + Isohexadecanoyllipoteichoic acid (n=24), linked, unsubstituted ⇌ 24 UDP + Isohexadecanoyllipoteichoic acid (n=24), linked, glucose substituted in the cytosol. isohexadecanoyl-lipoteichoic acid synthesis (n=24), linked, glucose substituted (EC 2.4.1.52), encoded by 1739528_._3_._peg_._1387 or 1739528_._3_._peg_._1388 or 1739528_._3_._peg_._92 or 1739528_._3_._peg_._93.
- 3-Lysolecithin ⇌ 2-Lysolecithin in the cytosol. Lysolecithin 2,3-acylmutase (EC 5.4.1.1), encoded by 1739528_._3_._peg_._926 or 1739528_._3_._peg_._985.
- ATP + CoA + fa3 → PPi + AMP + fa3coa in the cytosol. FACOAL150(ISO) (EC 6.2.1.3), encoded by 1739528_._3_._peg_._1356.
- NAD + Dihydrolipoamide ⇌ NADH + H+ + Lipoamide in the cytosol. Dihydrolipoamide:NAD+ oxidoreductase (EC 1.8.1.4), encoded by 1739528_._3_._peg_._2547.
- 2-Oxoglutarate + H+ + Lipoamide ⇌ CO2 + S-Succinyldihydrolipoamide in the cytosol. 2-oxoglutarate:[dihydrolipoyllysine-residue succinyltransferase]-lipoyllysine 2-oxidoreductase (decarboxylating, acceptor-succinylating) (EC 1.2.4.2), encoded by 1739528_._3_._peg_._437.
- ATP + 1,2-Diacyl-sn-glycerol didodecanoyl ⇌ ADP + 1,2-didodecanoyl-sn-glycerol 3-phosphate in the cytosol. diacylglycerol kinase (n-C12:0) (EC 2.7.1.107), encoded by 1739528_._3_._peg_._1769.
- CTP + 1,2-didodecanoyl-sn-glycerol 3-phosphate ⇌ PPi + H+ + CDP-1,2-didodecanoylglycerol in the cytosol. CDP-diacylglycerol synthetase (n-C12:0) (EC 2.7.7.41), encoded by 1739528_._3_._peg_._1826.
- H2O + cellobiose 6-phoshate → D-Glucose + D-glucose-6-phosphate in the cytosol. 6-phospho-beta-D-glucosyl-(1->4)-D-glucose 6-phosphoglucohydrolase (EC 3.2.1.86), encoded by (1739528_._3_._peg_._1507 or 1739528_._3_._peg_._185 or 1739528_._3_._peg_._2227 or 1739528_._3_._peg_._455 or 1739528_._3_._peg_._602) or (1739528_._3_._peg_._1507 or 1739528_._3_._peg_._185 or 1739528_._3_._peg_._2227 or 1739528_._3_._peg_._455 or 1739528_._3_._peg_._602).
- ATP + NH3 + Undecaprenyl-diphospho-N-acetylmuramoyl--N-acetylglucosamine-L-ala-D-glu-meso-2-6-diaminopimeloyl-D-ala-D-ala → ADP + Phosphate + H+ + Undecaprenyl-diphospho-N-acetylmuramoyl-(N-acetylglucosamine)-L-alanyl-D-glutaminyl-meso-2,6-diaminopimeloyl-D-alanyl-D-alanine in the cytosol. Undecaprenyl-diphospho-N-acetylmuramoyl-(N-acetylglucosamine)- (EC 6.3.1.2), encoded by 1739528_._3_._peg_._1899.
- H2O + DKDI → H+ + DKH in the cytosol. rxn03931 (EC 3.7.1.-), encoded by 1739528_._3_._peg_._2323.
- ATP + DKH ⇌ ADP + H+ + DKHP in the cytosol. ATP:5-dehydro-2-deoxy-D-gluconate 6-phosphotransferase, encoded by 1739528_._3_._peg_._2321 and 1739528_._3_._peg_._2322.
- AMP + Triphosphate ⇌ ADP + PPi in the cytosol. adenylate kinase (Inorganic triphosphate), encoded by 1739528_._3_._peg_._1322.
- H2O + 5-Hydroxyisourate → CO2 + H+ + Allantoin in the cytosol. rxn04133, no gene assigned.
- DOC ⇌ 20-Hydroxy-3-oxopregn-4-en-21-al in the cytosol. 11-Deoxycorticosterone ketol-isomerase (EC 5.3.1.21), encoded by 1739528_._3_._peg_._1496.
- H2O + Acetamide → NH3 + Acetate in the cytosol. Acetamide amidohydrolase (EC 3.5.1.4), encoded by 1739528_._3_._peg_._258.
- Malonyl-acyl-carrierprotein- + 8-methyl-nonanoyl-ACP → CO2 + ACP + 10-methyl-3-oxo-undecanoyl-ACP in the cytosol. 8-methyl-nonanoyl-ACP:malonyl-[acyl-carrier-protein] C-acyltransferase (decarboxylating) (EC 2.3.1.0), encoded by 1739528_._3_._peg_._2141 and 1739528_._3_._peg_._2146.
- H2O2 + trdrd → 2 H2O + trdox in the cytosol. hydrogen peroxide reductase (thioredoxin) (EC 1.11.1.-), encoded by Thioredoxin or Thioredoxin.
- ATP + 1,2-Diisotetradecanoyl-sn-glycerol ⇌ ADP + 1,2-diisotetradecanoyl-sn-glycerol 3-phosphate in the cytosol. isotetradecanoyl-Diacylglycerol kinase (EC 2.7.1.107), encoded by 1739528_._3_._peg_._1769.
- CTP + 1,2-diisotetradecanoyl-sn-glycerol 3-phosphate ⇌ PPi + H+ + CDP-1,2-diisotetradecanoylglycerol in the cytosol. isotetradecanoyl-phosphatidate cytidylyltransferase (EC 2.7.7.41), encoded by 1739528_._3_._peg_._1826.
- S-Alkyl-L-cysteine S-oxide ⇌ Dehydroalanine + Alkyl sulfenate in the cytosol. S-Alkyl-L-cysteine S-oxide alkyl-sulfenate-lyase (EC 4.4.1.4), encoded by 1739528_._3_._peg_._1093.
- ATP + CoA + octadecenoate → PPi + AMP + Octadecenoyl-CoA in the cytosol. fatty-acid--CoA ligase (octadecenoate), encoded by 1739528_._3_._peg_._1356.
- ATP + 1,2-Diacyl-sn-glycerol ditetradecanoyl ⇌ ADP + 1,2-ditetradecanoyl-sn-glycerol 3-phosphate in the cytosol. diacylglycerol kinase (n-C14:0) (EC 2.7.1.107), encoded by 1739528_._3_._peg_._1769.
- CTP + 1,2-ditetradecanoyl-sn-glycerol 3-phosphate ⇌ PPi + H+ + CDP-1,2-ditetradecanoylglycerol in the cytosol. CDP-diacylglycerol synthetase (n-C14:0) (EC 2.7.7.41), encoded by 1739528_._3_._peg_._1826.
- 2-Dehydropantoate ⇌ Formaldehyde + 3-Methyl-2-oxobutanoate in the cytosol. 2-dehydropantoate formaldehyde-lyase (3-methyl-2-oxobutanoate-forming) (EC 2.1.2.11, 4.1.2.12), encoded by 1739528_._3_._peg_._1711.
- NAD + Formaldehyde + Mycothiol ⇌ NADH + H+ + S-Formylmycothiol in the cytosol. formaldehyde:NAD+ oxidoreductase (mycothiol-formylating) (EC 1.2.1.-, 1.2.1.66), encoded by 1739528_._3_._peg_._2180.
- Malonyl-acyl-carrierprotein- + 10-methyl-undecanoyl-ACP → CO2 + ACP + 12-methyl-3-oxo-tridecanoyl-ACP in the cytosol. 10-methyl-undecanoyl-ACP:malonyl-[acyl-carrier-protein] C-acyltransferase (decarboxylating) (EC 2.3.1.0), encoded by 1739528_._3_._peg_._2141 and 1739528_._3_._peg_._2146.
- ATP + 1,2-Diacyl-sn-glycerol dihexadec-9-enoyl ⇌ ADP + 1,2-dihexadec-9-enoyl-sn-glycerol 3-phosphate in the cytosol. diacylglycerol kinase (n-C16:1) (EC 2.7.1.107), encoded by 1739528_._3_._peg_._1769.
- CTP + 1,2-dihexadec-9-enoyl-sn-glycerol 3-phosphate ⇌ PPi + H+ + CDP-1,2-dihexadec-9-enoylglycerol in the cytosol. CDP-diacylglycerol synthetase (n-C16:1) (EC 2.7.7.41), encoded by 1739528_._3_._peg_._1826.
- UDP-glucose + 1,2-Diacyl-sn-glycerol dioctadecanoyl → UDP + Monoglucosyl-1,2 distearoylglycerol in the cytosol. stearoyl-UDP-glucosyltransferase (monoglucosyl), no gene assigned.
- UDP-glucose + Monoglucosyl-1,2 distearoylglycerol → UDP + Diglucosyl-1,2 distearoylglycerol in the cytosol. stearoyl-UDP-glucosyltransferase (diglucosyl), no gene assigned.
- 24 CDPglycerol + Diglucosyl-1,2 distearoylglycerol → 24 CMP + 24 H+ + Stearoyllipoteichoic acid (n=24), linked, unsubstituted in the cytosol. stearoyl-lipoteichoic acid synthesis (n=24), linked, unsubstituted (EC 2.7.8.12), no gene assigned.
- 24 UDP-glucose + Stearoyllipoteichoic acid (n=24), linked, unsubstituted ⇌ 24 UDP + Stearoyllipoteichoic acid (n=24), linked, glucose substituted in the cytosol. stearoyl-lipoteichoic acid synthesis (n=24), linked, glucose substituted (EC 2.4.1.52), encoded by 1739528_._3_._peg_._1387 or 1739528_._3_._peg_._1388 or 1739528_._3_._peg_._92 or 1739528_._3_._peg_._93.
- 24 ATP + 24 D-Alanine + Stearoyllipoteichoic acid (n=24), linked, unsubstituted → 24 PPi + 24 AMP + 48 H+ + Stearoyllipoteichoic acid (n=24), linked, D-alanine substituted in the cytosol. stearoyl-lipoteichoic acid synthesis (n=24), unlinked, D-alanine substituted, encoded by 1739528_._3_._peg_._2967.
- 24 UDP-N-acetylglucosamine + Stearoyllipoteichoic acid (n=24), linked, unsubstituted → 24 UDP + Stearoyllipoteichoic acid (n=24), linked, N-acetyl-D-glucosamine in the cytosol. stearoyl-lipoteichoic acid synthesis (n=24), linked, N-acetylglucosamine substituted (EC 2.7.8.-), no gene assigned.
- H2O + 30 UDP-glucose + 30 UDP-N-acetyl-D-galactosamine → 30 UDP + 30 H+ + 30 UMP + tcam in the cytosol. TECA4S, no gene assigned.
- H+ + ocdca + Glycerophosphoglycerol → H2O + 1-Acyl-sn-glycero-3-phosphoglycerol octadecanoyl in the cytosol. Lysophospholipase L1 (2-acylglycerophosphoglycerol, n-C18:0) (periplasm) (EC 3.1.1.5), no gene assigned.
- H+ + ocdca + 1-Acyl-sn-glycero-3-phosphoglycerol octadecanoyl → H2O + Phosphatidylglycerol dioctadecanoyl in the cytosol. Phospholipase A2 (phosphatidylglycerol, n-C18:0) (periplasm) (EC 3.1.1.4), no gene assigned.
- 2 Phosphatidylglycerol dioctadecanoyl → Glycerol + Stearoylcardiolipin (B. subtilis) in the cytosol. stearoyl-cardiolipin synthase, no gene assigned.
- UDP-glucose + 1,2-Dianteisoheptadecanoyl-sn-glycerol → UDP + Monoglucosyl-1,2 dianteisoheptadecanoylglycerol in the cytosol. anteisoheptadecanoyl-UDP-glucosyltransferase (monoglucosyl), no gene assigned.
- UDP-glucose + Monoglucosyl-1,2 dianteisoheptadecanoylglycerol → UDP + Diglucosyl-1,2 dianteisoheptadecanoylglycerol in the cytosol. anteisoheptadecanoyl-UDP-glucosyltransferase (diglucosyl), no gene assigned.
- 24 CDPglycerol + Diglucosyl-1,2 dianteisoheptadecanoylglycerol → 24 CMP + 24 H+ + Anteisoheptadecanoyllipoteichoic acid (n=24), linked, unsubstituted in the cytosol. anteisoheptadecanoyl-lipoteichoic acid synthesis (n=24), linked, unsubstituted (EC 2.7.8.12), no gene assigned.
- 24 UDP-glucose + Anteisoheptadecanoyllipoteichoic acid (n=24), linked, unsubstituted ⇌ 24 UDP + Anteisoheptadecanoyllipoteichoic acid (n=24), linked, glucose substituted in the cytosol. anteisoheptadecanoyl-lipoteichoic acid synthesis (n=24), linked, glucose substituted (EC 2.4.1.52), encoded by 1739528_._3_._peg_._1387 or 1739528_._3_._peg_._1388 or 1739528_._3_._peg_._92 or 1739528_._3_._peg_._93.
- 24 ATP + 24 D-Alanine + Anteisoheptadecanoyllipoteichoic acid (n=24), linked, unsubstituted → 24 PPi + 24 AMP + 48 H+ + Anteisoheptadecanoyllipoteichoic acid (n=24), linked, D-alanine substituted in the cytosol. anteisoheptadecanoyl-lipoteichoic acid synthesis (n=24), unlinked, D-alanine substituted, encoded by 1739528_._3_._peg_._2967.
- 24 UDP-N-acetylglucosamine + Anteisoheptadecanoyllipoteichoic acid (n=24), linked, unsubstituted → 24 UDP + Anteisoheptadecanoyllipoteichoic acid (n=24), linked, N-acetyl-D-glucosamine in the cytosol. anteisoheptadecanoyl-lipoteichoic acid synthesis (n=24), linked, N-acetylglucosamine substituted (EC 2.7.8.-), no gene assigned.
- H+ + Glycerophosphoethanolamine + ocdca → H2O + 2-Acyl-sn-glycero-3-phosphoethanolamine (n-C18:0) in the cytosol. Lysophospholipase L2 (2-acylglycerophosphoethanolamine, n-C18:0) (EC 3.1.1.5), no gene assigned.
- H+ + ocdca + 2-Acyl-sn-glycero-3-phosphoethanolamine (n-C18:0) → H2O + phosphatidylethanolamine dioctadecanoyl in the cytosol. Phospholipase A1 (phosphatidylethanolamine, n-C18:0) (periplasm) (EC 3.1.1.32), no gene assigned.
- O2 + 2-Octaprenyl-6-methoxyphenol → H2O + 2-Octaprenyl-6-methoxy-1,4-benzoquinone in the cytosol. 2-octaprenyl-6-methoxyphenol hydroxylase, no gene assigned.
- O2 + 2 2-Octaprenylphenol → 2 2-Octaprenyl-6-hydroxyphenol in the cytosol. 2-octaprenylphenol hydroxylase, no gene assigned.
- 45 CDPglycerol + N-Acetyl-beta-D-mannosaminyl-1,4-N-acetyl-D- glucosaminyldiphosphoundecaprenol → 45 CMP + 45 H+ + Prenol-45n teichoic acid in the cytosol. CDP-glycerol:poly(glycerophosphate) glycerophosphotransferase (EC 2.7.8.12), no gene assigned.
- 45 UDP-glucose + Prenol-45n teichoic acid ⇌ 45 UDP + Prenol-45n teichoic acid-glucose substituted in the cytosol. Poly(glycerol-phosphate) alpha-glucosyltransferase (EC 2.4.1.52), encoded by 1739528_._3_._peg_._1387 or 1739528_._3_._peg_._1388 or 1739528_._3_._peg_._92 or 1739528_._3_._peg_._93.
- 45 ATP + 45 D-Alanine + Prenol-45n teichoic acid → 45 PPi + 45 AMP + 90 H+ + Prenol-45n teichoic acid-alanine substituted in the cytosol. D-alanine-poly(phosphoribitol) ligase (EC 6.1.1.13), encoded by 1739528_._3_._peg_._2964 and 1739528_._3_._peg_._2965 and 1739528_._3_._peg_._2967.
- H2O + Adenosine 3-5-bisphosphate → Phosphate + AMP in the cytosol. Adenosine 3',5'-bisphosphate 3'-phosphohydrolase (EC 3.1.3.7), no gene assigned.
- UDP-glucose + 1,2-Diisoheptadecanoyl-sn-glycerol → UDP + Monoglucosyl-1,2 diisoheptadecanoylglycerol in the cytosol. isoheptadecanoyl-UDP-glucosyltransferase (monoglucosyl), no gene assigned.
- UDP-glucose + Monoglucosyl-1,2 diisoheptadecanoylglycerol → UDP + Diglucosyl-1,2 diisoheptadecanoylglycerol in the cytosol. isoheptadecanoyl-UDP-glucosyltransferase (diglucosyl), no gene assigned.
- 24 CDPglycerol + Diglucosyl-1,2 diisoheptadecanoylglycerol → 24 CMP + 24 H+ + Isoheptadecanoyllipoteichoic acid (n=24), linked, unsubstituted in the cytosol. isoheptadecanoyl-lipoteichoic acid synthesis (n=24), linked, unsubstituted (EC 2.7.8.12), no gene assigned.
- 24 UDP-glucose + Isoheptadecanoyllipoteichoic acid (n=24), linked, unsubstituted ⇌ 24 UDP + Isoheptadecanoyllipoteichoic acid (n=24), linked, glucose substituted in the cytosol. isoheptadecanoyl-lipoteichoic acid synthesis (n=24), linked, glucose substituted (EC 2.4.1.52), encoded by 1739528_._3_._peg_._1387 or 1739528_._3_._peg_._1388 or 1739528_._3_._peg_._92 or 1739528_._3_._peg_._93.
- 24 ATP + 24 D-Alanine + Isoheptadecanoyllipoteichoic acid (n=24), linked, unsubstituted → 24 PPi + 24 AMP + 48 H+ + Isoheptadecanoyllipoteichoic acid (n=24), linked, D-alanine substituted in the cytosol. isoheptadecanoyl-lipoteichoic acid synthesis (n=24), unlinked, D-alanine substituted, encoded by 1739528_._3_._peg_._2967.
- 24 UDP-N-acetylglucosamine + Isoheptadecanoyllipoteichoic acid (n=24), linked, unsubstituted → 24 UDP + Isoheptadecanoyllipoteichoic acid (n=24), linked, N-acetyl-D-glucosamine in the cytosol. isoheptadecanoyl-lipoteichoic acid synthesis (n=24), linked, N-acetylglucosamine substituted (EC 2.7.8.-), no gene assigned.
- L-Serine + Homocysteine ⇌ H2O + Cystathionine in the cytosol. L-Serine hydro-lyase (adding homocysteine) (EC 4.2.1.22), encoded by 1739528_._3_._peg_._489 or 1739528_._3_._peg_._489.
- H2O + Cystathionine → NH3 + Pyruvate + Homocysteine in the cytosol. Cystathionine L-homocysteine-lyase (deaminating) (EC 4.4.1.8), encoded by 1739528_._3_._peg_._1093.
- S-Adenosyl-L-methionine + Tetrahydropteroyltri-L-glutamate → S-Adenosyl-homocysteine + H+ + 5-Methyltetrahydropteroyltri-L-glutamate in the cytosol. Methyltransferase (EC 2.1.1.-), encoded by 1739528_._3_._peg_._2040.
- S-Adenosyl-homocysteine + H+ + Menaquinone 7 → S-Adenosyl-L-methionine + 2dmmq7 in the cytosol. S-adenosylmethione:2-demthylmenaquinone methyltransferase (menaquinone 7), no gene assigned.
- NADH + CO2 + PPi + H+ + 2dmmq7 → NAD + 1-4-Dihydroxy-2-naphthoate + all-trans-Heptaprenyl diphosphate in the cytosol. 1,4-dihydroxy-2-naphthoate octaprenyltransferase, no gene assigned.
- ATP + H2CO3 + Holo-[carboxylase] ⇌ ADP + Phosphate + H+ + Carboxybiotin-carboxyl-carrier protein in the cytosol. biotin-carboxyl-carrier-protein:carbon-dioxide ligase (ADP-forming) (EC 6.3.4.14), encoded by 1739528_._3_._peg_._2138 and 1739528_._3_._peg_._2140.
- Acetyl-CoA + Carboxybiotin-carboxyl-carrier protein → Malonyl-CoA + Holo-[carboxylase] in the cytosol. Acetyl-CoA:carbon-dioxide ligase (ADP-forming) (EC 6.4.1.2), encoded by 1739528_._3_._peg_._2136 and 1739528_._3_._peg_._2137.
- ADPglucose + glycogen(n-1) ⇌ ADP + Glycogen in the cytosol. glycogen synthase (ADPGlc) (EC 2.4.1.21), encoded by 1739528_._3_._peg_._1244.
- Phosphate + Glycogen ⇌ Glucose-1-phosphate + glycogen(n-1) in the cytosol. 1,4-alpha-glucan-branching enzyme, encoded by 1739528_._3_._peg_._1243.